Achromobacter xylosoxidans PCF1_G1387 (cristalzucsd/Achromobacter_xylosoxidans): Glyoxylate Metabolism
Organism: Achromobacter xylosoxidans
5 reactions and 5 genes.
The model file names no subsystems; reactions are grouped by the subsystem or pathway that their identifiers have in BiGG, VMH, KEGG or MetaCyc, so a group may be only a fragment of its pathway.

- ATP + (R)-Glycerate → H+ + 3-Phospho-D-glycerate + ADP in the cytoplasm. Glycerate kinase (EC 2.7.1.31), encoded by fig|222.276.peg.3090.
- H+ + Dehydroglycine + H2O → Glyoxylate + Ammonium in the cytoplasm. Dehydroglycine Hydratase, encoded by fig|222.276.peg.3172.
- H+ + 2 Glyoxylate → 2-Hydroxy-3-oxopropanoate + CO2 in the cytoplasm. Glyoxalate carboligase (EC 4.1.1.47), encoded by fig|222.276.peg.3928.
- H+ + Glyoxylate + NADH → Glycolate + NAD+ in the cytoplasm. Glycolate dehydrogenase (NAD) (EC 1.1.1.79, 1.1.1.26, 1.1.1.29), encoded by fig|222.276.peg.485 or fig|222.276.peg.3186.
- H+ + Glyoxylate + NADPH → Glycolate + NADP+ in the cytoplasm. Glycolate dehydrogenase (NADP) (EC 1.1.1.79), encoded by fig|222.276.peg.485 or fig|222.276.peg.3186.